One subsystem of AGORA2 Acinetobacter baumannii AB 908 13, a genome-scale metabolic model of Acinetobacter baumannii AB 908 13, version 2.01: 7 reactions and 10 genes.

1. Glutamine-Fructose-6-Phosphate Transaminase, EC 2.6.1.16
   D-Fructose 6-phosphate + L-glutamine → D-Glucosamine 6-phosphate + L-glutamate  (cytosol)
   Genes: 1221267.3.2382.peg

2. UDP-N-Acetylglucosamine Diphosphorylase, EC 2.7.7.23
   N-Acetyl-D-glucosamine 1-phosphate + proton + UTP → Diphosphate + UDP-N-acetyl-alpha-D-glucosamine(2-)  (cytosol)
   Genes: 1221267.3.2381_5_4.peg

3. UDP-N-acetylglucosamine 2-epimerase, EC 5.1.3.14
   UDP-N-acetyl-alpha-D-glucosamine(2-) ⇌ UDP-N-acetyl-D-mannosamine  (cytosol)
   Genes: B763_RS0107945

4. UDP-N-acetyl-D-glucosamine 2-epimerase (Hydrolysis), EC 3.2.1.183, 5.1.3.14, 5.1.3.7
   Water + UDP-N-acetyl-alpha-D-glucosamine(2-) ⇌ N-acetyl-D-mannosamine + proton + UDP  (cytosol)
   Genes: B763_RS0107945

5. UDP-N-Acetylglucosamine 4-Epimerase, EC 5.1.3.7
   UDP-N-acetyl-alpha-D-glucosamine(2-) ⇌ UDP-N-acetyl-D-galactosamine(2-)  (cytosol)
   Genes: B763_RS0106520 or B763_RS0106575 or B763_RS0106540 or B763_RS0106485 or B763_RS0102340

6. UDP-N-acetylglucosamine acyltransferase, EC 2.3.1.129
   (R)-3-Hydroxytetradecanoyl-[acyl-carrier protein] + UDP-N-acetyl-alpha-D-glucosamine(2-) ⇌ acyl carrier protein + UDP-3-O-(3-hydroxytetradecanoyl)-N-acetylglucosamine  (cytosol)
   Genes: B763_RS0102220

7. UDP-N-acetylglucosamine 1-carboxyvinyltransferase (EC 2.5.1.7)
   Phosphoenolpyruvate + UDP-N-acetyl-alpha-D-glucosamine(2-) ⇌ hydrogenphosphate + UDP-N-acetyl-3-O-(1-carboxyvinyl)-D-glucosamine  (cytosol)
   Genes: B763_RS0117320

Subsystem: Aminosugar metabolism